# 1,6-Anhydro-N-acetylmuramic Acid Recycling (SMP0711543)

Organism: Methylobacillus flagellatus KT
Category: Metabolite Pathway / Metabolic
Propagated by homology from SMP0002076

## Description
Most bacteria, including Escherichia coli, are composed of murein which protects and stabilizes the cell wall. Over half of the murein is broken down by Escherichia coli and recycled for the next generation. The main muropeptide is GlcNAc-anhydro-N-acetylmuramic acid (anhMurNAc)-l-Ala-γ-d-Glu-meso-Dap-d-Ala which enters the cytoplasm by AmpG protein. The peptide is then released from the muropeptide. 1,6-Anhydro-N-acetylmuramic acid (anhMurNAc) is recycled by its conversion to N-acetylglucosamine-phosphate (GlcNAc-P). The sugar is phosphorylated by anhydro-N-acetylmuramic acid kinase (AnmK) to produce MurNAc-P. Etherase cleaves MurNAc-P to produce N-acetyl-D-glucosamine 6-phosphate. The product can undergo further degradation or be recycled into peptidoglycan monomers. The pathway's final product is a peptidoglycan biosynthesis precursor, UDP-N-acetyl-α-D-muramate. The enzyme muropeptide ligase (mpl), attaches the recovered Ala-Glu-DAP tripeptide to the precursor UDP-N-acetyl-α-D-muramate to return to the peptide to the peptidoglycan biosynthetic pathway to synthesize the cell wall.